Retinol metabolism in Marinithermus hydrothermalis (strain DSM 14884 / JCM 11576 / T1)
Subsystem of Path2Models BMID000000140321, a genome-scale metabolic model of Marinithermus hydrothermalis (strain DSM 14884 / JCM 11576 / T1). It holds 1 reaction and 2 genes.
The model assigns no subsystems; reactions are grouped by the KEGG pathway of their KEGG reaction, so a group may be only a fragment of its pathway. Arrows are two-way because the pipeline did not curate directions.

reaction | equation | compartment | EC | gene rule | PMID
retinyl-palmitate palmitohydrolase | H2O + all-trans-retinyl palmitate ⇌ H(+) + palmitate + all-trans-retinol | intracellular | 3.1.1.-, 3.1.1.1, 3.1.1.13, 3.1.1.21, 3.1.1.3, 3.1.1.64 | MetaCyc_GHEE_667_MONOMER or MetaCyc_GHEE_433_MONOMER | -

Genes: MetaCyc_GHEE_667_MONOMER, MetaCyc_GHEE_433_MONOMER